AGORA2 Lachnospiraceae bacterium 7 1 58FAA: Urea cycle
Organism: Lachnospiraceae bacterium 7 1 58FAA
6 reactions and 6 genes.
Reactions are grouped by the subsystem they have in other AGORA2 strains.

reaction | equation | compartment | EC | gene rule | PMID
N-acetylglutamate synthase | Acetyl-CoA + L-glutamate → N-acetyl-L-glutamate(2-) + Coenzyme A + proton | cytoplasm | 2.3.1.1 | HMPREF0995_RS17295 | -
Acetylornithine deacetylase, reversible | N(2)-acetyl-L-ornithine + Water ⇌ Acetate + Ornithine | cytoplasm | 3.5.1.14, 3.5.1.16 | HMPREF0995_RS14170 | -
ornithine carbamoyltransferase | Carbamoyl phosphate + Ornithine ⇌ L-citrulline + proton + hydrogenphosphate | cytoplasm | 2.1.3.3 | HMPREF0995_RS14165 or HMPREF0995_RS17310 | -
N-acetyl-g-glutamyl-phosphate reductase | 2-acetamido-5-oxopentanoate + Nicotinamide adenine dinucleotide phosphate + hydrogenphosphate ⇌ N-acetyl-L-gamma-glutamyl phosphate(3-) + proton + Nicotinamide adenine dinucleotide phosphate - reduced | cytoplasm | 1.2.1.38 | HMPREF0995_RS17290 | -
Arginase | L-arginine + Water → Ornithine + Urea | cytoplasm | 3.5.3.1 | HMPREF0995_RS13850 | -
L-Glutamate 5-Semialdehyde Dehydratase (Spontaneous) | L-Glutamate 5-semialdehyde → 1-Pyrroline-5-carboxylate + Water + proton | cytoplasm | - | - | -